KBase model GCF_000723165.1: Tryptophan metabolism
Organism: Janthinobacterium agaricidamnosum NBRC 102515 = DSM 9628
6 reactions and 5 genes.
The model file names no subsystems; reactions are grouped by the subsystem or pathway that their identifiers have in BiGG, VMH, KEGG or MetaCyc, so a group may be only a fragment of its pathway.

reaction | equation | compartment | EC | gene rule | PMID
L-Tryptophan:oxygen 2-oxidoreductase(decarboxylating) | O2 + L-Tryptophan => H2O + CO2 + Indole-3-acetamide | cytosol | 1.13.12.3 | GJA_RS14255 | -
L-Kynurenine,NADPH:oxygen oxidoreductase (3-hydroxylating) | NADPH + O2 + H+ + L-Kynurenine => H2O + NADP + 3-Hydroxy-L-kynurenine | cytosol | 1.14.13.9 | GJA_RS05095 | -
3-Hydroxy-L-kynurenine hydrolase | H2O + 3-Hydroxy-L-kynurenine => L-Alanine + H+ + 3-Hydroxyanthranilate | cytosol | 3.7.1.3 | GJA_RS07020 | -
L-Tryptophan decarboxy-lyase | L-Tryptophan + H+ => CO2 + Tryptamine | cytosol | 4.1.1.105, 4.1.1.28 | GJA_RS23870 | -
3-(indol-3-yl)pyruvate carboxy-lyase [(2-indol-3-yl)acetaldehyde-forming] | H+ + Indolepyruvate => CO2 + Indoleacetaldehyde | cytosol | 4.1.1.43, 4.1.1.74 | GJA_RS23870 | -
L-tryptophan:oxygen 2,3-oxidoreductase (decyclizing) | O2 + L-Tryptophan => N-Formylkynurenine | cytosol | 1.13.11.11, 1.13.11.52 | GJA_RS07015 | -